De Novo Triacylglycerol Biosynthesis TG(22:1(13Z)/16:1(9Z)/20:4(5Z,8Z,11Z,14Z)) (PW157714)

Organism: Bos taurus
Category: Metabolic
Propagated by homology from PW024390

Reactions among these elements
1. Dihydroxyacetone phosphate + NADH => Glycerol 3-phosphate + NAD; catalysed by Glycerol-3-phosphate dehydrogenase [NAD(+)], cytoplasmic (GPD1)
2. Erucoyl-CoA + Glycerol 3-phosphate => Coenzyme A + LysoPA(22:1(13Z)/0:0); catalysed by Glycerol-3-phosphate acyltransferase (GNPAT)
3. LysoPA(22:1(13Z)/0:0) + Palmitoleyl-CoA => Coenzyme A + PA(22:1(13Z)/16:1(9Z)); catalysed by 1-Acyl-sn-glycerol-3-phosphate acyltransferase
4. PA(22:1(13Z)/16:1(9Z)) + Water => DG(22:1(13Z)/16:1(9Z)/0:0) + Phosphate; catalysed by Phosphatidate phosphatase
5. DG(22:1(13Z)/16:1(9Z)/0:0) + Arachidonyl-CoA => TG(22:1(13Z)/16:1(9Z)/20:4(5Z,8Z,11Z,14Z)) + Coenzyme A; catalysed by Diacylglycerol O-acyltransferase

Proteins
Glycerol-3-phosphate dehydrogenase [NAD(+)], cytoplasmic (GPD1, Q5EA88)

Metabolites
Arachidonyl-CoA; Coenzyme A; DG(22:1(13Z)/16:1(9Z)/0:0); Dihydroxyacetone phosphate; Erucoyl-CoA; Glycerol 3-phosphate; Hydrogen Ion; LysoPA(22:1(13Z)/0:0); NAD; NADH; PA(22:1(13Z)/16:1(9Z)); Palmitoleyl-CoA; Phosphate; TG(22:1(13Z)/16:1(9Z)/20:4(5Z,8Z,11Z,14Z)); Water

Summary
A triglyceride (TG, triacylglycerol, TAG, or triacylglyceride) is an ester derived from glycerol and three fatty acids. Triglycerides are the main constituents of body fat in humans and other animals, as well as vegetable fat. They are also present in the blood to enable the bidirectional transference of adipose fat and blood glucose from the liver, and are a major component of human skin oils. (Wikipedia) De novo biosynthesis of triglycerides is also known as the phosphatidic acid pathway, and it is mainly associated with the liver and adipose tissue. All membrane-localized enzymes are coloured dark green in the image. First, dihydroxyacetone phosphate (or glycerone phosphate) from glycolysis is used by the cytosolic enzyme glycerol-3-phosphate dehydrogenase [NAD(+)] to synthesize sn-glycerol 3-phosphate. Second, the mitochondrial outer membrane enzyme glycerol-3-phosphate acyltransferase esterifies an acyl-group to the sn-1 position of sn-glycerol 3-phosphate to form 1-acyl-sn-glycerol 3-phosphate (lysophosphatidic acid or LPA). The next three steps are localized to the endoplasmic reticulum membrane. The enzyme 1-acyl-sn-glycerol-3-phosphate acyltransferase converts LPA into phosphatidic acid (1,2-diacyl-sn-glycerol 3-phosphate) by esterifying an acyl-group to the sn-2 position of the glycerol backbone. Next, magnesium-dependent phosphatidate phosphatase catalyzes the conversion of phosphatidic acid into diacylglycerol. Last, the enzyme diacylglycerol O-acyltransferase synthesizes triacylglycerol from diacylglycerol and a fatty acyl-CoA.